# Cardiolipin Biosynthesis CL(i-14:0/19:0/21:0/i-22:0) (SMP0328197)

Organism: Mus musculus
Category: Metabolite Pathway / Metabolic

## Description
Cardiolipin (CL) is an important component of the inner mitochondrial membrane where it constitutes about 20% of the total lipid composition. It is essential for the optimal function of numerous enzymes that are involved in mitochondrial energy metabolism (Wikipedia). Cardiolipin biosynthesis occurs mainly in the mitochondria, but there also exists an alternative synthesis route for CDP-diacylglycerol that takes place in the endoplasmic reticulum. This second route may supplement this pathway. All membrane-localized enzymes are coloured dark green in the image. First, dihydroxyacetone phosphate (or glycerone phosphate) from glycolysis is used by the cytosolic enzyme glycerol-3-phosphate dehydrogenase [NAD(+)] to synthesize sn-glycerol 3-phosphate. Second, the mitochondrial outer membrane enzyme glycerol-3-phosphate acyltransferase esterifies an acyl-group to the sn-1 position of sn-glycerol 3-phosphate to form 1-acyl-sn-glycerol 3-phosphate (lysophosphatidic acid or LPA). Third, the enzyme 1-acyl-sn-glycerol-3-phosphate acyltransferase converts LPA into phosphatidic acid (PA or 1,2-diacyl-sn-glycerol 3-phosphate) by esterifying an acyl-group to the sn-2 position of the glycerol backbone. PA is then transferred to the inner mitochondrial membrane to continue cardiolipin synthesis. Fourth, magnesium-dependent phosphatidate cytidylyltransferase catalyzes the conversion of PA into CDP-diacylglycerol. Fifth, CDP-diacylglycerol--glycerol-3-phosphate 3-phosphatidyltransferase synthesizes phosphatidylglycerophosphate (PGP). Sixth, phosphatidylglycerophosphatase and protein-tyrosine phosphatase dephosphorylates PGP to form phosphatidylglycerol (PG). Last, cardiolipin synthase catalyzes the synthesis of cardiolipin by transferring a phosphatidyl group from a second CDP-diacylglycerol to PG. It requires a divalent metal cation cofactor.

## References
PMID 3027100, PMID 3755721, PMID 3015943, PMID 1721057, PMID 16682971, PMID 16141072